fluoroacetate and fluorothreonine biosynthesis in an organism or community that the file does not name
Subsystem of bsubtilis (hollowjellyfish0405/GEM-Analysis-gapseq-AlphaGEM-Zebrafish), a genome-scale metabolic model of an organism or community that the file does not name. It holds 12 reactions and 11 genes.

1. Adenosine:phosphate alpha-D-ribosyltransferase (rxn01138_c0), EC 2.4.2.1
   Phosphate + Adenosine <=> Adenine + Ribose 1-phosphate  (cytosol)
   Genes: sp_O31726_O31726 or sp_O34925_O34925 or sp_P46354_P46354

2. Deoxyadenosine:orthophosphate ribosyltransferase (rxn01859_c0), EC 2.4.2.1
   Phosphate + Deoxyadenosine <=> Adenine + deoxyribose-1-phosphate  (cytosol)
   Genes: sp_O31726_O31726 or sp_O34925_O34925 or sp_P46354_P46354

3. Deoxyguanosine:orthophosphate ribosyltransferase (rxn01446_c0), EC 2.4.2.2, 2.4.2.4
   Phosphate + Deoxyguanosine <=> Guanine + deoxyribose-1-phosphate  (cytosol)
   Genes: sp_O31726_O31726 or sp_O34925_O34925 or sp_P39142_P39142 or sp_P46354_P46354

4. guanosine:phosphate alpha-D-ribosyltransferase (rxn01548_c0), EC 2.4.2.1
   Phosphate + Guanosine <=> Ribose 1-phosphate + Guanine  (cytosol)
   Genes: sp_O31726_O31726 or sp_O34925_O34925 or sp_P46354_P46354

5. inosine:phosphate alpha-D-ribosyltransferase (rxn01358_c0), EC 2.4.2.1
   Phosphate + Inosine <=> Ribose 1-phosphate + HYXN  (cytosol)
   Genes: sp_O31726_O31726 or sp_O34925_O34925 or sp_P46354_P46354

6. Deoxyinosine:orthophosphate ribosyltransferase (rxn01985_c0), EC 2.4.2.2, 2.4.2.4
   Phosphate + Deoxyinosine <=> HYXN + deoxyribose-1-phosphate  (cytosol)
   Genes: sp_O31726_O31726 or sp_O34925_O34925 or sp_P39142_P39142 or sp_P46354_P46354

7. deoxyuridine:orthophosphate 2-deoxy-D-ribosyltransferase (rxn01799_c0), EC 2.4.2.2, 2.4.2.4
   Phosphate + Deoxyuridine <=> Uracil + deoxyribose-1-phosphate  (cytosol)
   Genes: sp_O31726_O31726 or sp_O34925_O34925 or sp_P39142_P39142 or sp_P46354_P46354

8. purine-nucleoside:phosphate ribosyltransferase (rxn01684_c0), EC 2.4.2.1
   Phosphate + Nebularine <=> Ribose 1-phosphate + Purine  (cytosol)
   Genes: sp_O31726_O31726 or sp_O34925_O34925 or sp_P46354_P46354

9. N-Ribosylnicotinamide:orthophosphate ribosyltransferase (rxn01646_c0), EC 2.4.2.1
   Phosphate + N-Ribosylnicotinamide => H+ + Nicotinamide + Ribose 1-phosphate  (cytosol)
   Genes: sp_O31726_O31726 or sp_O34925_O34925 or sp_P46354_P46354

10. Nicotinate D-ribonucleoside:orthophosphate ribosyltransferase (rxn01647_c0), EC 2.4.2.1
   Phosphate + Nicotinate D-ribonucleoside => H+ + Ribose 1-phosphate + Niacin  (cytosol)
   Genes: sp_O31726_O31726 or sp_O34925_O34925 or sp_P46354_P46354

11. Xanthosine:orthophosphate ribosyltransferase (rxn01649_c0), EC 2.4.2.1
   Phosphate + Xanthosine => Ribose 1-phosphate + XAN  (cytosol)
   Genes: sp_O31726_O31726 or sp_O34925_O34925 or sp_P46354_P46354

12. fluoroacetaldehyde:NAD+ oxidoreductase (rxn04951_c0), EC 1.2.1.69
   H2O + NAD + Fluoroacetaldehyde <=> 2 H+ + NADH + HFA  (cytosol)
   Genes: sp_O06478_O06478 or sp_O34660_O34660 or sp_P42236_P42236 or sp_P42412_P42412 or sp_P71016_P71016 or sp_P94391_P94391 or sp_P94428_P94428

Genes: sp_O31726_O31726, sp_O34925_O34925, sp_P46354_P46354, sp_P39142_P39142, sp_O06478_O06478, sp_O34660_O34660, sp_P42236_P42236, sp_P42412_P42412, sp_P71016_P71016, sp_P94391_P94391, sp_P94428_P94428